Porphyrin and chlorophyll metabolism in Companilactobacillus crustorum
Subsystem of Lactobacillus crustorum strain MN047 (Tjmoutinho/Lactobacillus), a genome-scale metabolic model of Companilactobacillus crustorum. It holds 16 reactions and 3 genes.
The model file names no subsystems; reactions are grouped by the subsystem or pathway that their identifiers have in BiGG, VMH, KEGG or MetaCyc, so a group may be only a fragment of its pathway.

1. cobyrinate:L-glutamine amido-ligase (ADP-forming), EC 6.3.5.11
   2 H2O + 2 ATP + 2 L-Glutamine + Cobyrinate <=> 2 ADP + 2 Phosphate + 2 L-Glutamate + 2 H+ + Cob(II)yrinate diamide  (cytosol)
   Genes: 392416_._4_._peg_._1897

2. L-Glutamate:tRNA(Glu) ligase (AMP-forming), EC 6.1.1.17, 6.1.1.24
   ATP + L-Glutamate + tRNA-Glu => PPi + AMP + H+ + L-Glutamyl-tRNA-Glu  (cytosol)
   Genes: 392416_._4_._peg_._527

3. ATP:cobinamide Cobeta-adenosyltransferase, EC 2.5.1.17
   ATP + H+ + Cobinamide => Triphosphate + Adenosyl cobinamide  (cytosol)

4. Adenosyl cobinamide kinase, EC 2.7.1.156
   ATP + Adenosyl cobinamide => ADP + H+ + Adenosyl cobinamide phosphate  (cytosol)

5. Adenosyl cobinamide phosphate guanyltransferase, EC 2.7.7.62
   GTP + Adenosyl cobinamide phosphate => PPi + H+ + Adenosylcobinamide-GDP  (cytosol)

6. Adenosylcobalamin 5'-phosphate synthase, EC 2.7.8.26
   alpha-Ribazole + Adenosylcobinamide-GDP => H+ + GMP + Calomide  (cytosol)

7. Nicotinate-nucleotide:dimethylbenzimidazole phospho-D-ribosyltransferase, EC 2.4.2.21
   Nicotinate ribonucleotide + Dimethylbenzimidazole => H+ + Niacin + alpha-Ribazole 5'-phosphate  (cytosol)

8. alpha-ribazole 5-phosphate phosphatase, EC 3.1.3.73
   H2O + alpha-Ribazole 5'-phosphate => Phosphate + alpha-Ribazole  (cytosol)

9. Protoporphyrinogen-IX:oxygen oxidoreductase, EC 1.3.3.4
   6 H2O + 2 Protoporphyrin => 3 O2 + 2 ProtoporphyrinogenIX  (cytosol)

10. Coproporphyrinogen:oxygen oxidoreductase(decarboxylating), EC 1.3.3.3
   2 H2O + 2 CO2 + ProtoporphyrinogenIX => O2 + 2 H+ + CoproporphyrinogenIII  (cytosol)

11. Uroporphyrinogen-III carboxy-lyase, EC 4.1.1.37
   4 CO2 + CoproporphyrinogenIII => 4 H+ + UroporphyrinogenIII  (cytosol)

12. S-Adenosyl-L-methionine:uroporphyrin-III C-methyltransferase, EC 2.1.1.107
   2 S-Adenosyl-L-methionine + UroporphyrinogenIII => 2 S-Adenosyl-homocysteine + H+ + Precorrin 2  (cytosol)

13. S-Adenosyl-L-methionine:uroporphyrin-III C-methyltransferase, EC 1.3.1.76
   NAD + Precorrin 2 => NADH + 2 H+ + Sirohydrochlorin  (cytosol)

14. S-Adenosyl-L-methionine:uroporphyrin-III C-methyltransferase, EC 4.99.1.4
   Sirohydrochlorin + Fe2+ => 2 H+ + Siroheme  (cytosol)

15. Fe(II):oxygen oxidoreductase, EC 1.16.3.1
   2 H2O + 4 fe3 => O2 + 4 H+ + 4 Fe2+  (cytosol)

16. protoheme ferro-lyase (protoporphyrin-forming), EC 4.99.1.1
   Protoporphyrin + Fe2+ <=> Heme + 2 H+  (cytosol)
   Genes: 392416_._4_._peg_._142

Genes: 392416_._4_._peg_._527, 392416_._4_._peg_._1897, 392416_._4_._peg_._142